Transport, Outer Membrane Porin in Capnocytophaga granulosa ATCC 51502
Subsystem of EMBL GEMs Capnocytophaga granulosa ATCC 51502, a genome-scale metabolic model of Capnocytophaga granulosa ATCC 51502. It holds 52 reactions and 3 genes.
The model file names no subsystems; reactions are grouped by the subsystem or pathway that their identifiers have in BiGG, VMH, KEGG or MetaCyc, so a group may be only a fragment of its pathway.

reaction | equation | compartment | EC | gene rule | PMID
LalaDgluMdap (tripeptide) transport via diffusion (extracellular to periplasm) | L-alanine-D-glutamate-meso-2,6-diaminoheptanedioate [extracellular space] <=> L-alanine-D-glutamate-meso-2,6-diaminoheptanedioate [periplasm] | several | - | - | -
4-hydroxy-benzyl alcohol transport via diffusion (extracellular to periplasm) | 4-Hydroxy-benzyl alcohol [extracellular space] <=> 4-Hydroxy-benzyl alcohol [periplasm] | several | - | DY242_RS03150 [WP_016419942_1] or DY242_RS00300 [WP_016421119_1] | -
LalaDgluMdapDala (pentapeptide) transport via diffusion (extracellular to periplasm) | L-alanine-D-glutamate-meso-2,6-diaminoheptanedioate-D-alanine [extracellular space] <=> L-alanine-D-glutamate-meso-2,6-diaminoheptanedioate-D-alanine [periplasm] | several | - | - | -
Acetate transport via diffusion (extracellular to periplasm) | Acetate [extracellular space] <=> Acetate [periplasm] | several | - | DY242_RS03150 [WP_016419942_1] or DY242_RS00300 [WP_016421119_1] | -
D-alanyl-D-alanine (DalaDala) transport via diffusion (extracellular to periplasm) | D-Alanyl-D-alanine [extracellular space] <=> D-Alanyl-D-alanine [periplasm] | several | - | - | -
GlcNAc-anhMurNAc transport via diffusion (extracellular to periplasm) | N-Acetyl-D-glucosamine(anhydrous)N-Acetylmuramic acid [extracellular space] <=> N-Acetyl-D-glucosamine(anhydrous)N-Acetylmuramic acid [periplasm] | several | - | - | -
Arsenite transport via diffusion (extracellular to periplasm) | Arsenite [extracellular space] <=> Arsenite [periplasm] | several | - | - | -
Butyrate transport via diffusion (extracellular to periplasm) | Butyrate (n-C4:0) [extracellular space] <=> Butyrate (n-C4:0) [periplasm] | several | - | DY242_RS03150 [WP_016419942_1] or DY242_RS00300 [WP_016421119_1] | -
Calcium (Ca+2) transport via diffusion (extracellular to periplasm) | Calcium [extracellular space] <=> Calcium [periplasm] | several | 3.6.3.8 | DY242_RS03150 [WP_016419942_1] or DY242_RS00300 [WP_016421119_1] | -
Cadmium (Cd+2) transport via diffusion (extracellular to periplasm) | Cadmium [extracellular space] <=> Cadmium [periplasm] | several | - | DY242_RS03150 [WP_016419942_1] or DY242_RS00300 [WP_016421119_1] | -
Chloride (Cl-1) transport via diffusion (extracellular to periplasm) | Chloride [extracellular space] <=> Chloride [periplasm] | several | - | DY242_RS03150 [WP_016419942_1] or DY242_RS00300 [WP_016421119_1] | -
CO2 transport via diffusion (extracellular to periplasm) | CO2 [extracellular space] <=> CO2 [periplasm] | several | - | DY242_RS03150 [WP_016419942_1] or DY242_RS00300 [WP_016421119_1] | -
Cobalt (Co+2) transport via diffusion (extracellular to periplasm) | Co2+ [extracellular space] <=> Co2+ [periplasm] | several | - | DY242_RS03150 [WP_016419942_1] or DY242_RS00300 [WP_016421119_1] | -
Copper (Cu+2) transport via diffusion (extracellular to periplasm) | Cu2+ [extracellular space] <=> Cu2+ [periplasm] | several | - | DY242_RS03150 [WP_016419942_1] or DY242_RS00300 [WP_016421119_1] | -
L-cysteine transport via diffusion (extracellular to periplasm) | L-Cysteine [extracellular space] <=> L-Cysteine [periplasm] | several | - | - | -
Decanoate transport via diffusion (extracellular to periplasm) | Decanoate (n-C10:0) [extracellular space] <=> Decanoate (n-C10:0) [periplasm] | several | - | - | -
Ethanol transport via diffusion (extracellular to periplasm) | Ethanol [extracellular space] <=> Ethanol [periplasm] | several | - | DY242_RS03150 [WP_016419942_1] or DY242_RS00300 [WP_016421119_1] | -
Iron (II) transport via diffusion (extracellular to periplasm) | Fe2+ [extracellular space] <=> Fe2+ [periplasm] | several | - | DY242_RS03150 [WP_016419942_1] or DY242_RS00300 [WP_016421119_1] | -
Iron (III) transport via diffusion (extracellular to periplasm) | Fe3+ [extracellular space] <=> Fe3+ [periplasm] | several | - | DY242_RS03150 [WP_016419942_1] or DY242_RS00300 [WP_016421119_1] | -
Formate transport via diffusion (extracellular to periplasm) | Formate [extracellular space] <=> Formate [periplasm] | several | - | DY242_RS03150 [WP_016419942_1] or DY242_RS00300 [WP_016421119_1] | -
Fumarate transport via diffusion (extracellular to periplasm) | Fumarate [extracellular space] <=> Fumarate [periplasm] | several | - | - | -
D-glucuronat transport via diffusion (extracellular to periplasm) | D-Glucuronate [extracellular space] <=> D-Glucuronate [periplasm] | several | - | DY242_RS03150 [WP_016419942_1] or DY242_RS00300 [WP_016421119_1] | -
L-glutamine transport via diffusion (extracellular to periplasm) | L-Glutamine [extracellular space] <=> L-Glutamine [periplasm] | several | - | - | -
Glycerol transport via diffusion (extracellular to periplasm) | Glycerol [extracellular space] <=> Glycerol [periplasm] | several | - | DY242_RS03150 [WP_016419942_1] or DY242_RS00300 [WP_016421119_1] | -
Glutathione transport via diffusion (extracellular to periplasm) | Reduced glutathione [extracellular space] <=> Reduced glutathione [periplasm] | several | - | - | -
H2O transport via diffusion (extracellular to periplasm) | H2O [extracellular space] <=> H2O [periplasm] | several | - | DY242_RS07005 [WP_009640735_1] or DY242_RS03150 [WP_016419942_1] or DY242_RS00300 [WP_016421119_1] (can also be spontaneous) | -
H2s transport via diffusion (extracellular to periplasm) | Hydrogen sulfide [extracellular space] <=> Hydrogen sulfide [periplasm] | several | - | - | -
Hydrogen transport via diffusion (extracellular to periplasm) | H2 [extracellular space] <=> H2 [periplasm] | several | - | DY242_RS03150 [WP_016419942_1] or DY242_RS00300 [WP_016421119_1] | -
Proton transport via diffusion (extracellular to periplasm) | H+ [extracellular space] <=> H+ [periplasm] | several | - | DY242_RS03150 [WP_016419942_1] or DY242_RS00300 [WP_016421119_1] | -
Hypoxanthine transport via diffusion (extracellular to periplasm) | Hypoxanthine [extracellular space] <=> Hypoxanthine [periplasm] | several | - | DY242_RS03150 [WP_016419942_1] or DY242_RS00300 [WP_016421119_1] | -
L-isoleucine transport via diffusion (extracellular to periplasm) | L-Isoleucine [extracellular space] <=> L-Isoleucine [periplasm] | several | - | DY242_RS03150 [WP_016419942_1] or DY242_RS00300 [WP_016421119_1] | -
L-alanyl-L-glutamate transport via diffusion (extracellular to periplasm) | L-alanine-L-glutamate [extracellular space] <=> L-alanine-L-glutamate [periplasm] | several | - | - | -
L-leucine transport via diffusion (extracellular to periplasm) | L-Leucine [extracellular space] <=> L-Leucine [periplasm] | several | - | DY242_RS03150 [WP_016419942_1] or DY242_RS00300 [WP_016421119_1] | -
Methanol transport via diffusion (extracellular to periplasm) | Methanol [extracellular space] <=> Methanol [periplasm] | several | - | DY242_RS03150 [WP_016419942_1] or DY242_RS00300 [WP_016421119_1] | -
Magnesium (Mg+2) transport via diffusion (extracellular to periplasm) | Magnesium [extracellular space] <=> Magnesium [periplasm] | several | - | DY242_RS03150 [WP_016419942_1] or DY242_RS00300 [WP_016421119_1] | -
Manganese (Mn+2) transport via diffusion (extracellular to periplasm) | Mn2+ [extracellular space] <=> Mn2+ [periplasm] | several | - | DY242_RS03150 [WP_016419942_1] or DY242_RS00300 [WP_016421119_1] | -
Nitrious oxide transport via diffusion (extracellular to periplasm) | Nitrous oxide [extracellular space] <=> Nitrous oxide [periplasm] | several | - | - | -
Sodium transport via diffusion (extracellular to periplasm) | Sodium [extracellular space] <=> Sodium [periplasm] | several | - | DY242_RS03150 [WP_016419942_1] or DY242_RS00300 [WP_016421119_1] | -
Ammonia transport via diffusion (extracellular to periplasm) | Ammonium [extracellular space] <=> Ammonium [periplasm] | several | - | DY242_RS03150 [WP_016419942_1] or DY242_RS00300 [WP_016421119_1] (can also be spontaneous) | -
Nickel transport via diffusion (extracellular to periplasm) | Nickel [extracellular space] <=> Nickel [periplasm] | several | - | DY242_RS03150 [WP_016419942_1] or DY242_RS00300 [WP_016421119_1] | -
Nitrite transport via diffusion (extracellular to periplasm) | Nitrite [extracellular space] <=> Nitrite [periplasm] | several | - | DY242_RS03150 [WP_016419942_1] or DY242_RS00300 [WP_016421119_1] | -
Nitrate transport via diffusion (extracellular to periplasm) | Nitrate [extracellular space] <=> Nitrate [periplasm] | several | - | DY242_RS03150 [WP_016419942_1] or DY242_RS00300 [WP_016421119_1] | -
Octanoate transport via diffusion (extracellular to periplasm) | Octanoate (n-C8:0) [extracellular space] <=> Octanoate (n-C8:0) [periplasm] | several | - | - | -
Phosphate transport via diffusion (extracellular to periplasm) | Phosphate [extracellular space] <=> Phosphate [periplasm] | several | - | DY242_RS03150 [WP_016419942_1] or DY242_RS00300 [WP_016421119_1] | -
L-Prolinylglycine transport via diffusion (extracellular to periplasm) | L-Prolinylglycine [extracellular space] <=> L-Prolinylglycine [periplasm] | several | - | - | -
Pyruvate transport via diffusion (extracellular to periplasm) | Pyruvate [extracellular space] <=> Pyruvate [periplasm] | several | - | DY242_RS03150 [WP_016419942_1] or DY242_RS00300 [WP_016421119_1] | -
Sulfite transport via diffusion (extracellular to periplasm) | Sulfite [extracellular space] <=> Sulfite [periplasm] | several | - | DY242_RS03150 [WP_016419942_1] or DY242_RS00300 [WP_016421119_1] | -
Sulfate transport via diffusion (extracellular to periplasm) | Sulfate [extracellular space] <=> Sulfate [periplasm] | several | - | DY242_RS03150 [WP_016419942_1] or DY242_RS00300 [WP_016421119_1] | -
L-tryptophan transport via diffusion (extracellular to periplasm) | L-Tryptophan [extracellular space] <=> L-Tryptophan [periplasm] | several | - | - | -
Thiosulfate transport via diffusion (extracellular to periplasm) | Thiosulfate [extracellular space] <=> Thiosulfate [periplasm] | several | - | DY242_RS03150 [WP_016419942_1] or DY242_RS00300 [WP_016421119_1] | -
L-valine transport via diffusion (extracellular to periplasm) | L-Valine [extracellular space] <=> L-Valine [periplasm] | several | - | DY242_RS03150 [WP_016419942_1] or DY242_RS00300 [WP_016421119_1] | -
Zinc (Zn+2) transport via diffusion (extracellular to periplasm) | Zinc [extracellular space] <=> Zinc [periplasm] | several | - | DY242_RS03150 [WP_016419942_1] or DY242_RS00300 [WP_016421119_1] | -

Genes: DY242_RS03150, DY242_RS00300, DY242_RS07005